One subsystem of Nostoc-punctiforme (paromita98/RECONSTRUCTION-OF-GENOME-SCALE-METABOLIC-MODEL), a genome-scale metabolic model of Nostoc punctiforme: 4 reactions and 5 genes.

- 2 H2O2 -> 2 H2O + O2 in the cytosol. hydrogen-peroxide:hydrogen-peroxide oxidoreductase (EC 1.11.1.6, 1.11.1.21), encoded by NC_010628_1_297058_297912 or NC_010628_1_6479478_6480926.
- H2O2 + Methanol -> 2 H2O + Formaldehyde in the cytosol. methanol:hydrogen-peroxide oxidoreductase (EC 1.11.1.6, 1.11.1.21), encoded by NC_010628_1_297058_297912 or NC_010628_1_6479478_6480926.
- 4 O2 + 2 3-Hydroxyanthranilate -> 2 H+ + 2 H2O2 + 2 O2- + Cinnavalininate in the cytosol. Hydorogen-peroxide:hydrogen-peroxide oxidoreductase (EC 1.11.1.6, 1.11.1.21), encoded by NC_010628_1_297058_297912 or NC_010628_1_6479478_6480926.
- 2 H+ + 2 O2- -> H2O2 + O2 in the cytosol. Superoxide:superoxide oxidoreductase (EC 1.15.1.1), encoded by NC_010628_1_1973091_1973675 or NC_010628_1_6768264_6768860 or NC_010628_1_8015248_8014655.

Subsystem: superoxide radicals degradation